Model Exported from COBRA Toolbox (emilpaulitz/PCM): MetaCyc:TCA cycle variation V (plant)
Organism: an organism or community that the file does not name
6 reactions and 2 genes.

- Nicotinamide adenine dinucleotide + Malate <=> Nicotinamide adenine dinucleotide - reduced + Oxaloacetate + H+, proton in the chloroplast. (S)-malate:NAD+ oxidoreductase (EC 1.1.1.37), encoded by ATIshikawa_3G43050.
- H2O, water + [FA0705] CoA 2:0 [Acetyl coenzyme A] + Oxaloacetate => Coenzyme A + H+, proton + Citrate in the chloroplast. acetyl-CoA:oxaloacetate C-acetyltransferase (thioester-hydrolysing) (EC 2.3.3.1, 2.3.3.3, 2.3.3.5, 2.3.3.16), no gene assigned.
- Citrate <=> H2O, water + cis-Aconitate in the chloroplast. citrate hydro-lyase (cis-aconitate-forming) (EC 4.2.1.3), encoded by ATIshikawa_2G14040.
- Malate <=> H2O, water + Fumarate in the chloroplast. (S)-malate hydro-lyase (fumarate-forming) (EC 4.2.1.2), no gene assigned. Imported from aragem model, gpr from Uniprot
- Nicotinamide adenine dinucleotide + Malate => Nicotinamide adenine dinucleotide - reduced + CO2, carbon dioxide + Pyruvate in the chloroplast. (S)-malate:NAD+ oxidoreductase (decarboxylating) (EC 1.1.1.38, 1.1.1.39), no gene assigned. Imported from aragem model, gpr from Uniprot
- Nicotinamide adenine dinucleotide + Coenzyme A + alpha-Ketoglutarate, 2-Oxoglutarate => Nicotinamide adenine dinucleotide - reduced + CO2, carbon dioxide + Succinyl-CoA in the chloroplast. 2-oxoglutarate:NAD+ 2-oxidoreductase (CoA-succinylating); (EC 1.2.1.105), no gene assigned. Evidence and GPR from Uniprot or BRENDA

Genes: ATIshikawa_3G43050, ATIshikawa_2G14040